One subsystem of SRR9275276.asm1 (Gibbons-Lab/2021_microbiome_course_data), a genome-scale metabolic model of an organism or community that the file does not name: 6 reactions and 3 genes.
The model file names no subsystems; reactions are grouped by the subsystem or pathway that their identifiers have in BiGG, VMH, KEGG or MetaCyc, so a group may be only a fragment of its pathway.

- 3 AMP + H2O ⇌ Adenosine + Phosphate in the cytosol. 3  nucleotidase  3  AMP (EC 3.1.3.6), encoded by k141_61_39.
- 3 UMP + H2O ⇌ Phosphate + Uridine in the cytosol. 3  nucleotidase  3  UMP (EC 3.1.3.6), encoded by k141_61_39.
- 3 CMP + H2O ⇌ Cytidine + Phosphate in the cytosol. 3  nucleotidase  3  cMP (EC 3.1.3.6), encoded by k141_61_39.
- Guanosine 3 phosphate + H2O ⇌ Guanosine + Phosphate in the cytosol. 3  nucleotidase  guanosine 3  phosphate (EC 3.1.3.6), encoded by k141_61_39.
- ATP + Deoxycytidine → ADP + DCMP + H+ in the cytosol. Deoxycytidine kinase (EC 2.7.1.145, 2.7.1.213, 2.7.1.74), encoded by k141_23_83.
- ATP + N2-Formyl-N1-(5-phospho-D-ribosyl)glycinamide + L-Glutamine + H2O → ADP + 2-(Formamido)-N1-(5-phospho-D-ribosyl)acetamidine + L-Glutamate + 2 H+ + Phosphate in the cytosol. Phosphoribosylformylglycinamidine synthase (EC 6.3.5.3), encoded by k141_89_297.

Genes: k141_61_39, k141_23_83, k141_89_297

Subsystem: Nucleotides and nucleic acids